One subsystem of 2026092.4 (emmamglass/Gardnerella_Pangenome), a genome-scale metabolic model of Bifidobacteriaceae bacterium GH005: 8 reactions and 6 genes.
The model file names no subsystems; reactions are grouped by the subsystem or pathway that their identifiers have in BiGG, VMH, KEGG or MetaCyc, so a group may be only a fragment of its pathway.
Identifiers like gva:HMPREF0424_0892 are KEGG genes, often of other species, which seem to stand in for this genome's matching genes.

1. rxn02485
   Toxopyrimidine -> AIR  (cytosol)
   Genes: gva:HMPREF0424_0892

2. Hydroxyethylthiazole Kinase, EC 2.7.1.50
   4-Methyl-5--2-hydroxyethyl-thiazole + ATP <-> 4-Methyl-5--2-phosphoethyl-thiazole + ADP + H+  (cytosol)
   Genes: gva:HMPREF0424_1158

3. Hydroxymethylpyrimidine Kinase (Phosphorylating), EC 2.7.1.49
   ATP + Toxopyrimidine <-> ADP + H+ + 4-Amino-5-phosphomethyl-2-methylpyrimidine  (cytosol)
   Genes: gva:HMPREF0424_1159

4. Hydroxymethylpyrimidine Phosphokinase, EC 2.7.4.7
   4-Amino-5-phosphomethyl-2-methylpyrimidine + ATP <-> 4-Amino-2-methyl-5-diphosphomethylpyrimidine + ADP  (cytosol)
   Genes: gva:HMPREF0424_1159

5. glycine oxidase, EC 1.4.3.19
   Glycine -> Iminoglycine + 2 H+  (cytosol)
   Genes: gva:HMPREF0424_1286

6. Rxnqt-4191.D, EC 3.1.3.-, 3.1.3.100, 3.1.3.2
   Thiamine phosphate + H2O -> Phosphate + H+ + Thiamin  (cytosol)
   Genes: psuu:Psuf_007680

7. Thiamine Pyrophosphokinase, EC 2.7.6.2
   ATP + Thiamin <-> AMP + TPP + H+  (cytosol)
   Genes: gva:HMPREF0424_0473

8. Thiamin Diphosphate Phosphohydrolase, EC 3.6.1.15
   TPP + H2O <-> Phosphate + H+ + Thiamine phosphate  (cytosol)
   Genes: psuu:Psuf_007680

Subsystem: Thiamine metabolism